Glycerophospholipid metabolism in Lactobacillus paracasei LC2W (part 1 of 2)
Subsystem of AGORA2 Lactobacillus paracasei LC2W, a genome-scale metabolic model of Lactobacillus paracasei LC2W, version 2.01. It holds 174 reactions and 58 genes.
Reactions are grouped by the subsystem they have in other AGORA2 strains.

reaction | equation | compartment | EC | gene rule | PMID
AIHPDCOATA: 14-methyl-hexa-decanoyl-ACP[acyl-carrier-protein] transferase | 14-methyl-hexa-decanoyl-ACP + CoA <-> acyl carrier protein + fa12coa,Anteiso-C17:0 CoA Anteisoheptadecanoyl-CoA | cytoplasm | 2.3.1.180 | LC2W_RS10920 | -
2MBCOATA: 2-methylbutanoyl-CoA[acyl-carrier-protein] transferase | 2-methylbutanoyl-CoA(4-) + acyl carrier protein <-> 2-methylbutanoyl-ACP,2-methylbutyryl-ACP + CoA | cytoplasm | 2.3.1.180 | LC2W_RS10920 | -
AIPDCOATA: 12-methyl-tetra-decanoyl-ACP[acyl-carrier-protein] transferase | 12-methyl-tetra-decanoyl-ACP + CoA <-> acyl carrier protein + fa4coa,Anteiso-C15:0 CoA Anteisopentadecanoyl-CoA | cytoplasm | 2.3.1.180 | LC2W_RS10920 | -
IBCOATA: 2-methylpropionyl-CoA[acyl-carrier-protein] transferase | acyl carrier protein + isobutyryl-CoA(4-) <-> 2-methylpropionyl-ACP,isobutyryl-ACP + CoA | cytoplasm | 2.3.1.180 | LC2W_RS10920 | -
IHDCOATA: 14-methyl-pentadecanoyl-ACP[acyl-carrier-protein] transferase | 14-methyl-pentadecanoyl-ACP + CoA <-> acyl carrier protein + fa6coa,Iso-C16:0 CoA Isohexadecanoyl-CoA | cytoplasm | 2.3.1.180 | LC2W_RS10920 | -
IHPDCOATA: 15-methyl-hexa-decanoyl-ACP[acyl-carrier-protein] transferase | 15-methyl-hexa-decanoyl-ACP + CoA <-> acyl carrier protein + fa11coa, Iso-C17:0 CoA Isoheptadecanoyl-CoA | cytoplasm | 2.3.1.180 | LC2W_RS10920 | -
IPDCOATA: 13-methyl-tetra-decanoyl-ACP[acyl-carrier-protein] transferase | 13-methyl-tetra-decanoyl-ACP + CoA <-> acyl carrier protein + fa3coa,Iso-C15:0 CoA Isopentadecanoyl-CoA | cytoplasm | 2.3.1.180 | LC2W_RS10920 | -
ITDCOATA: 12-methyl-tridecanoyl-ACP[acyl-carrier-protein] transferase | 12-methyl-tridecanoyl-ACP + CoA <-> acyl carrier protein + fa1coa,Iso-C14:0 CoA Isotetradecanoyl-CoA | cytoplasm | 2.3.1.180 | LC2W_RS10920 | -
IVCOATA: 3-methylbutanoyl-CoA[acyl-carrier-protein] transferase | acyl carrier protein + Isovaleryl-CoA <-> 3-methylbutanoyl-ACP,isovaleryl-ACP + CoA | cytoplasm | 2.3.1.180 | LC2W_RS10920 | -
PMTCOATA: hexadecanoyl-ACP[acyl-carrier-protein] transferase | CoA + Palmitoyl-ACP (n-C16:0ACP) <-> acyl carrier protein + Palmitoyl-CoA (n-C16:0CoA) | cytoplasm | 2.3.1.180 | LC2W_RS10920 | -
STCOATA: stearyl-ACP[acyl-carrier-protein] transferase | CoA + Octadecanoyl-ACP (n-C18:0ACP) <-> acyl carrier protein + Stearoyl-CoA (n-C18:0CoA) | cytoplasm | 2.3.1.180 | LC2W_RS10920 | -
TDCOATA: tetradecanoyl-ACP[acyl-carrier-protein] transferase | CoA + Myristoyl-ACP (n-C14:0ACP) <-> acyl carrier protein + Tetradecanoyl-CoA (n-C14:0CoA) | cytoplasm | 2.3.1.180 | LC2W_RS10920 | -
ACOAAGPAT140: myristoyl-1-acylglycerol-3-phosphate O-acyltransferase | 1-tetradecanoyl-sn-glycerol 3-phosphate + Tetradecanoyl-CoA (n-C14:0CoA) -> CoA + 1,2-ditetradecanoyl-sn-glycerol 3-phosphate | cytoplasm | 2.3.1.51 | WP_003575293.1 or LC2W_RS08530 or WP_012491383.1 or WP_003564418.1 | -
DASYN140: CDP-diacylglycerol synthetase (n-C14:0) | CTP + H+ + 1,2-ditetradecanoyl-sn-glycerol 3-phosphate -> CDP-1,2-ditetradecanoylglycerol + Diphosphate | cytoplasm | 2.7.7.41 | WP_003565800.1 or LC2W_RS08490 | -
PGSA140: Phosphatidylglycerol synthase (n-C14:0) | CDP-1,2-ditetradecanoylglycerol + Glycerol 3-phosphate -> CMP + H+ + Phosphatidylglycerophosphate (ditetradecanoyl, n-C14:0) | cytoplasm | 2.7.8.5 | WP_003564171.1 or LC2W_RS05100 | -
PGPP140: phosphatidylglycerol phosphate phosphatase (n-C14:0) | H2O + Phosphatidylglycerophosphate (ditetradecanoyl, n-C14:0) -> Phosphatidylglycerol (ditetradecanoyl, n-C14:0) + phosphate | cytoplasm | 3.1.3.27 | WP_003566812.1 | -
CLPNS140: myristoyl-cardiolipin synthase | 2 Phosphatidylglycerol (ditetradecanoyl, n-C14:0) <-> cardiolipin (tetratetradecanoyl, n-C14:0) + Glycerol | cytoplasm | 2.7.8.- | LC2W_RS07020 or LC2W_RS07960 | -
CLPNS160: palmitoyl-cardiolipin synthase | 2 Phosphatidylglycerol (dihexadecanoyl, n-C16:0) <-> cardiolipin (tetrahexadecanoyl, n-C16:0) + Glycerol | cytoplasm | 2.7.8.- | LC2W_RS07020 or LC2W_RS07960 | -
CLPNS180: stearoyl-cardiolipin synthase | 2 Phosphatidylglycerol (dioctadecanoyl, n-C18:0) <-> cardiolipin (tetraoctadecanoyl, n-C18:0) + Glycerol | cytoplasm | 2.7.8.- | LC2W_RS07960 or LC2W_RS07020 | -
CLPNSAI15: anteisopentadecanoyl-cardiolipin synthase | 2 Phosphatidylglycerol (12-methyl-tetradecanoyl, anteiso-C15) <-> cardiolipin (12-methyl-tetradecanoyl, anteiso-C15) + Glycerol | cytoplasm | 2.7.8.- | LC2W_RS07020 or LC2W_RS07960 | -
CLPNSAI17: anteisoheptadecanoyl-cardiolipin synthase | 2 Phosphatidylglycerol (14-methyl-hexadecanoyl, anteiso-C17) <-> cardiolipin (14-methyl-hexadecanoyl, anteiso-C17) + Glycerol | cytoplasm | 2.7.8.- | LC2W_RS07960 or LC2W_RS07020 | -
CLPNSI14: isotetradecanoyl-cardiolipin synthase | 2 Phosphatidylglycerol (12-methyltridecanoyl, iso-C14) <-> cardiolipin (12-methyl-tridecanoyl, iso-C14) + Glycerol | cytoplasm | 2.7.8.- | LC2W_RS07020 or LC2W_RS07960 | -
CLPNSI15: isopentadecanoyl-cardiolipin synthase | 2 Phosphatidylglycerol (13-methyltetradecanoyl, iso-C15) <-> cardiolipin (13-methyl-tetradecanoyl, iso-C15) + Glycerol | cytoplasm | 2.7.8.- | LC2W_RS07020 or LC2W_RS07960 | -
CLPNSI16: isohexadecanoyl-cardiolipin synthase | 2 Phosphatidylglycerol (14-methylpentadecanoyl, iso-C16) <-> cardiolipin (14-methyl-pentadecanoyl, iso-C16) + Glycerol | cytoplasm | 2.7.8.- | LC2W_RS07020 or LC2W_RS07960 | -
CLPNSI17: isoheptadecanoyl-cardiolipin synthase | 2 Phosphatidylglycerol (15-methyl-hexadecanoyl, iso-C17) <-> cardiolipin (15-methyl-hexadecanoyl, iso-C17) + Glycerol | cytoplasm | 2.7.8.- | LC2W_RS07960 or LC2W_RS07020 | -
GLYCDx: Glycerol dehydrogenase | Glycerol + NAD+ -> glycerone + H+ + NADH | cytoplasm | 1.1.1.6 | LC2W_RS14945 or LC2W_RS14945 | -
DHAK: dihydroxyacetone kinase | ATP + glycerone -> ADP + Dihydroxyacetone phosphate + H+ | cytoplasm | 2.7.1.29 | LC2W_RS02065 or LC2W_RS02070 | -
ALKP: Alkaline Phosphatase | Dihydroxyacetone phosphate + H2O -> glycerone + phosphate | cytoplasm | 3.1.3.1 | WP_012491422.1 or WP_003562974.1 | -
G3PD1: Glycerol-3-Phosphate Dehydrogenase (NAD) | Glycerol 3-phosphate + NAD+ <-> Dihydroxyacetone phosphate + H+ + NADH | cytoplasm | 1.1.1.94 | LC2W_RS05230 or LC2W_RS05230 | -
GPOAT: Acyl-CoA:glycerone-phosphate O-acyltransferase | Acyl coenzyme A + Dihydroxyacetone phosphate <-> 1-acylglycerone 3-phosphate(2-) + CoA + H+ | cytoplasm | - | LC2W_RS02685 or WP_012491045.1 | -
GLYK: Glycerol Kinase | ATP + Glycerol -> ADP + Glycerol 3-phosphate + H+ | cytoplasm | 2.7.1.30 | LC2W_RS03580 or WP_003569146.1 or WP_012492057.1 or LC2W_RS13520 | -
G3PAT120: glycerol-3-phosphate acyltransferase (C12:0) | Dodecanoyl-ACP (n-C12:0ACP) + Glycerol 3-phosphate -> 1-acyl-sn-glycerol 3-phosphate(2-) + acyl carrier protein | cytoplasm | 2.3.1.15 | WP_003565428.1 or (LC2W_RS08655 and LC2W_RS07685) | -
AGPAT120: 1-tetradecanoyl-sn-glycerol 3-phosphate O-acyltransferase (n-C12:0) | 1-acyl-sn-glycerol 3-phosphate(2-) + Dodecanoyl-ACP (n-C12:0ACP) -> acyl carrier protein + 1,2-didodecanoyl-sn-glycerol 3-phosphate | cytoplasm | 2.3.1.51 | WP_003575293.1 or WP_012491383.1 or LC2W_RS08530 or WP_003564418.1 | -
DASYN120: CDP-diacylglycerol synthetase (n-C12:0) | CTP + H+ + 1,2-didodecanoyl-sn-glycerol 3-phosphate -> CDP-1,2-didodecanoylglycerol + Diphosphate | cytoplasm | 2.7.7.41 | LC2W_RS08490 or WP_003565800.1 | -
PGSA120: Phosphatidylglycerol synthase (n-C12:0) | CDP-1,2-didodecanoylglycerol + Glycerol 3-phosphate -> CMP + H+ + Phosphatidylglycerophosphate (didodecanoyl, n-C12:0) | cytoplasm | 2.7.8.5 | LC2W_RS05100 or WP_003564171.1 | -
PGPP120: phosphatidylglycerol phosphate phosphatase (n-C14:0) | H2O + Phosphatidylglycerophosphate (didodecanoyl, n-C12:0) -> Phosphatidylglycerol (didodecanoyl, n-C12:0) + phosphate | cytoplasm | 3.1.3.27 | WP_003566812.1 | -
LPLIPAL1A120: Lysophospholipase L1 (2-acylglycerophosphotidate, n-C12:0) | 1-acyl-sn-glycerol 3-phosphate(2-) + H2O -> laurate + Glycerol 3-phosphate + H+ | cytoplasm | 3.1.1.5 | WP_012491392.1 | -
G3PAT140: glycerol-3-phosphate acyltransferase (C14:0) | Glycerol 3-phosphate + Myristoyl-ACP (n-C14:0ACP) -> 1-tetradecanoyl-sn-glycerol 3-phosphate + acyl carrier protein | cytoplasm | 2.3.1.15 | WP_003565428.1 or (LC2W_RS08655 and LC2W_RS07685) | -
AGPAT140: 1-tetradecanoyl-sn-glycerol 3-phosphate O-acyltransferase (n-C14:0) | 1-tetradecanoyl-sn-glycerol 3-phosphate + Myristoyl-ACP (n-C14:0ACP) -> acyl carrier protein + 1,2-ditetradecanoyl-sn-glycerol 3-phosphate | cytoplasm | 2.3.1.51 | LC2W_RS08530 or WP_012491383.1 or WP_003575293.1 or WP_003564418.1 | -
LPLIPAL1A140: Lysophospholipase L1 (2-acylglycerophosphotidate, n-C14:0) | 1-tetradecanoyl-sn-glycerol 3-phosphate + H2O -> Glycerol 3-phosphate + H+ + tetradecanoate (n-C14:0) | cytoplasm | 3.1.1.5 | WP_012491392.1 | -
G3PAT141: glycerol-3-phosphate acyltransferase (C14:1) | Glycerol 3-phosphate + cis-tetradec-7-enoyl-[acyl-carrier protein] (n-C14:1) -> 1-tetradec-7-enoyl-sn-glycerol 3-phosphate + acyl carrier protein | cytoplasm | 2.3.1.15 | WP_003565428.1 or (LC2W_RS07685 and LC2W_RS08655) | -
AGPAT141: 1-tetradec-7-enoyl-sn-glycerol 3-phosphate O-acyltransferase (n-C14:1) | 1-tetradec-7-enoyl-sn-glycerol 3-phosphate + cis-tetradec-7-enoyl-[acyl-carrier protein] (n-C14:1) -> acyl carrier protein + 1,2-ditetradec-7-enoyl-sn-glycerol 3-phosphate | cytoplasm | 2.3.1.51 | LC2W_RS08530 or WP_012491383.1 or WP_003575293.1 or WP_003564418.1 | -
DASYN141: CDP-diacylglycerol synthetase (n-C14:1) | CTP + H+ + 1,2-ditetradec-7-enoyl-sn-glycerol 3-phosphate -> CDP-1,2-ditetradec-7-enoylglycerol + Diphosphate | cytoplasm | 2.7.7.41 | LC2W_RS08490 or WP_003565800.1 | -
PGSA141: Phosphatidylglycerol synthase (n-C14:1) | CDP-1,2-ditetradec-7-enoylglycerol + Glycerol 3-phosphate -> CMP + H+ + Phosphatidylglycerophosphate (ditetradec-7-enoyl, n-C14:1) | cytoplasm | 2.7.8.5 | LC2W_RS05100 or WP_003564171.1 | -
PGPP141: phosphatidylglycerol phosphate phosphatase (n-C14:1) | H2O + Phosphatidylglycerophosphate (ditetradec-7-enoyl, n-C14:1) -> Phosphatidylglycerol (ditetradec-7-enoyl, n-C14:1) + phosphate | cytoplasm | 3.1.3.27 | WP_003566812.1 | -
LPLIPAL1A141: Lysophospholipase L1 (2-acylglycerophosphotidate, n-C14:1) | 1-tetradec-7-enoyl-sn-glycerol 3-phosphate + H2O -> Glycerol 3-phosphate + H+ + tetradecenoate (n-C14:1) | cytoplasm | 3.1.1.5 | WP_012491392.1 | -
G3PAT160: glycerol-3-phosphate acyltransferase (C16:0) | Glycerol 3-phosphate + Palmitoyl-ACP (n-C16:0ACP) -> 1-hexadecanoyl-sn-glycerol 3-phosphate + acyl carrier protein | cytoplasm | 2.3.1.15 | WP_003565428.1 or (LC2W_RS08655 and LC2W_RS07685) | -
ACOAAGPAT160: palmitoyl-1-acylglycerol-3-phosphate O-acyltransferase | 1-hexadecanoyl-sn-glycerol 3-phosphate + Palmitoyl-CoA (n-C16:0CoA) -> CoA + 1,2-dihexadecanoyl-sn-glycerol 3-phosphate | cytoplasm | 2.3.1.51 | WP_003564418.1 or WP_012491383.1 or LC2W_RS08530 or WP_003575293.1 | -
DASYN160: CDP-diacylglycerol synthetase (n-C16:0) | CTP + H+ + 1,2-dihexadecanoyl-sn-glycerol 3-phosphate -> CDP-1,2-dihexadecanoylglycerol + Diphosphate | cytoplasm | 2.7.7.41 | LC2W_RS08490 or WP_003565800.1 | -
PGSA160: Phosphatidylglycerol synthase (n-C16:0) | CDP-1,2-dihexadecanoylglycerol + Glycerol 3-phosphate -> CMP + H+ + Phosphatidylglycerophosphate (dihexadecanoyl, n-C16:0) | cytoplasm | 2.7.8.5 | LC2W_RS05100 or WP_003564171.1 | -
PGPP160: phosphatidylglycerol phosphate phosphatase (n-C16:0) | H2O + Phosphatidylglycerophosphate (dihexadecanoyl, n-C16:0) -> Phosphatidylglycerol (dihexadecanoyl, n-C16:0) + phosphate | cytoplasm | 3.1.3.27 | WP_003566812.1 | -
AGPAT160: 1-hexadecanoyl-sn-glycerol 3-phosphate O-acyltransferase (n-C16:0) | 1-hexadecanoyl-sn-glycerol 3-phosphate + Palmitoyl-ACP (n-C16:0ACP) -> acyl carrier protein + 1,2-dihexadecanoyl-sn-glycerol 3-phosphate | cytoplasm | 2.3.1.51 | WP_003575293.1 or WP_012491383.1 or LC2W_RS08530 or WP_003564418.1 | -
LPLIPAL1A160: Lysophospholipase L1 (2-acylglycerophosphotidate, n-C16:0) | 1-hexadecanoyl-sn-glycerol 3-phosphate + H2O -> Glycerol 3-phosphate + H+ + Hexadecanoate (n-C16:0) | cytoplasm | 3.1.1.5 | WP_012491392.1 | -
G3PAT161: glycerol-3-phosphate acyltransferase (C16:1) | Glycerol 3-phosphate + cis-hexadec-9-enoyl-[acyl-carrier protein] (n-C16:1) -> 1-hexadec-9-enoyl-sn-glycerol 3-phosphate + acyl carrier protein | cytoplasm | 2.3.1.15 | WP_003565428.1 or (LC2W_RS07685 and LC2W_RS08655) | -
AGPAT161: 1-hexadec-7-enoyl-sn-glycerol 3-phosphate O-acyltransferase (n-C16:1) | 1-hexadec-9-enoyl-sn-glycerol 3-phosphate + cis-hexadec-9-enoyl-[acyl-carrier protein] (n-C16:1) -> acyl carrier protein + 1,2-dihexadec-9-enoyl-sn-glycerol 3-phosphate | cytoplasm | 2.3.1.51 | WP_003575293.1 or WP_012491383.1 or LC2W_RS08530 or WP_003564418.1 | -
DASYN161: CDP-diacylglycerol synthetase (n-C16:1) | CTP + H+ + 1,2-dihexadec-9-enoyl-sn-glycerol 3-phosphate -> CDP-1,2-dihexadec-9-enoylglycerol + Diphosphate | cytoplasm | 2.7.7.41 | LC2W_RS08490 or WP_003565800.1 | -
PGSA161: Phosphatidylglycerol synthase (n-C16:1) | CDP-1,2-dihexadec-9-enoylglycerol + Glycerol 3-phosphate -> CMP + H+ + Phosphatidylglycerophosphate (dihexadec-9-enoyl, n-C16:1) | cytoplasm | 2.7.8.5 | WP_003564171.1 or LC2W_RS05100 | -
PGPP161: phosphatidylglycerol phosphate phosphatase (n-C16:1) | H2O + Phosphatidylglycerophosphate (dihexadec-9-enoyl, n-C16:1) -> Phosphatidylglycerol (dihexadec-9-enoyl, n-C16:1) + phosphate | cytoplasm | 3.1.3.27 | WP_003566812.1 | -
LPLIPAL1A161: Lysophospholipase L1 (2-acylglycerophosphotidate, n-C16:1) | 1-hexadec-9-enoyl-sn-glycerol 3-phosphate + H2O -> Glycerol 3-phosphate + H+ + Hexadecenoate (n-C16:1) | cytoplasm | 3.1.1.5 | WP_012491392.1 | -
G3PAT180: glycerol-3-phosphate acyltransferase (C18:0) | Glycerol 3-phosphate + Octadecanoyl-ACP (n-C18:0ACP) -> 1-octadecanoyl-sn-glycerol 3-phosphate + acyl carrier protein | cytoplasm | 2.3.1.15 | WP_003565428.1 or (LC2W_RS08655 and LC2W_RS07685) | -
ACOAAGPAT180: stearoyl-1-acylglycerol-3-phosphate O-acyltransferase | 1-octadecanoyl-sn-glycerol 3-phosphate + Stearoyl-CoA (n-C18:0CoA) -> CoA + 1,2-dioctadecanoyl-sn-glycerol 3-phosphate | cytoplasm | 2.3.1.51 | WP_003564418.1 or WP_012491383.1 or LC2W_RS08530 or WP_003575293.1 | -
DASYN180: CDP-diacylglycerol synthetase (n-C18:0) | CTP + H+ + 1,2-dioctadecanoyl-sn-glycerol 3-phosphate -> CDP-1,2-dioctadecanoylglycerol + Diphosphate | cytoplasm | 2.7.7.41 | LC2W_RS08490 or WP_003565800.1 | -
PGSA180: Phosphatidylglycerol synthase (n-C18:0) | CDP-1,2-dioctadecanoylglycerol + Glycerol 3-phosphate -> CMP + H+ + Phosphatidylglycerophosphate (dioctadecanoyl, n-C18:0) | cytoplasm | 2.7.8.5 | WP_003564171.1 or LC2W_RS05100 | -
PGPP180: phosphatidylglycerol phosphate phosphatase (n-C18:0) | H2O + Phosphatidylglycerophosphate (dioctadecanoyl, n-C18:0) -> Phosphatidylglycerol (dioctadecanoyl, n-C18:0) + phosphate | cytoplasm | 3.1.3.27 | WP_003566812.1 | -
PSSA180: Phosphatidylserine syntase (n-C18:0) | CDP-1,2-dioctadecanoylglycerol + L-serine -> CMP + H+ + phosphatidylserine (dioctadecanoyl, n-C18:0) | cytoplasm | 2.7.8.8 | - | -
PSD180: Phosphatidylserine decarboxylase (n-C18:0) | H+ + phosphatidylserine (dioctadecanoyl, n-C18:0) -> CO2 + phosphatidylethanolamine (dioctadecanoyl, n-C18:0) | cytoplasm | 4.1.1.65 | - | -
AGPAT180: 1-octadecanoyl-sn-glycerol 3-phosphate O-acyltransferase (n-C18:0) | 1-octadecanoyl-sn-glycerol 3-phosphate + Octadecanoyl-ACP (n-C18:0ACP) -> acyl carrier protein + 1,2-dioctadecanoyl-sn-glycerol 3-phosphate | cytoplasm | 2.3.1.51 | WP_003575293.1 or WP_012491383.1 or LC2W_RS08530 or WP_003564418.1 | -
LPLIPAL1A180: Lysophospholipase L1 (2-acylglycerophosphotidate, n-C18:0) | 1-octadecanoyl-sn-glycerol 3-phosphate + H2O -> Glycerol 3-phosphate + H+ + octadecanoate (n-C18:0) | cytoplasm | 3.1.1.5 | WP_012491392.1 | -
G3PAT181: glycerol-3-phosphate acyltransferase (C18:1) | Glycerol 3-phosphate + cis-octadec-11-enoyl-[acyl-carrier protein] (n-C18:1) -> 1-octadec-11-enoyl-sn-glycerol 3-phosphate + acyl carrier protein | cytoplasm | 2.3.1.15 | WP_003565428.1 or (LC2W_RS08655 and LC2W_RS07685) | -
AGPAT181: 1-octadec-7-enoyl-sn-glycerol 3-phosphate O-acyltransferase (n-C18:1) | 1-octadec-11-enoyl-sn-glycerol 3-phosphate + cis-octadec-11-enoyl-[acyl-carrier protein] (n-C18:1) -> acyl carrier protein + 1,2-dioctadec-11-enoyl-sn-glycerol 3-phosphate | cytoplasm | 2.3.1.51 | WP_003575293.1 or LC2W_RS08530 or WP_012491383.1 or WP_003564418.1 | -
DASYN181: CDP-diacylglycerol synthetase (n-C18:1) | CTP + H+ + 1,2-dioctadec-11-enoyl-sn-glycerol 3-phosphate -> CDP-1,2-dioctadec-11-enoylglycerol + Diphosphate | cytoplasm | 2.7.7.41 | LC2W_RS08490 or WP_003565800.1 | -
PGSA181: Phosphatidylglycerol synthase (n-C18:1) | CDP-1,2-dioctadec-11-enoylglycerol + Glycerol 3-phosphate -> CMP + H+ + Phosphatidylglycerophosphate (dioctadec-11-enoyl, n-C18:1) | cytoplasm | 2.7.8.5 | WP_003564171.1 or LC2W_RS05100 | -
PGPP181: phosphatidylglycerol phosphate phosphatase (n-C18:1) | H2O + Phosphatidylglycerophosphate (dioctadec-11-enoyl, n-C18:1) -> Phosphatidylglycerol (dioctadec-11-enoyl, n-C18:1) + phosphate | cytoplasm | 3.1.3.27 | WP_003566812.1 | -
LPLIPAL1A181: Lysophospholipase L1 (2-acylglycerophosphotidate, n-C18:1) | 1-octadec-11-enoyl-sn-glycerol 3-phosphate + H2O -> Glycerol 3-phosphate + H+ + octadecenoate (n-C18:1) | cytoplasm | 3.1.1.5 | WP_012491392.1 | -
G3PATAI15: anteisopentadecanoyl-glycerol-3-phosphate O-acyltransferase | fa4coa,Anteiso-C15:0 CoA Anteisopentadecanoyl-CoA + Glycerol 3-phosphate + H+ -> 1-anteisopentadecanoyl-sn-glycerol 3-phosphate (12-methyl-tetradecanoyl, anteiso-C15) + CoA | cytoplasm | 2.3.1.15 | WP_003565428.1 or (LC2W_RS08655 and LC2W_RS07685) | -
ACOAAGPATAI15: anteisopentadecanoyl-1-acylglycerol-3-phosphate O-acyltransferase | 1-anteisopentadecanoyl-sn-glycerol 3-phosphate (12-methyl-tetradecanoyl, anteiso-C15) + fa4coa,Anteiso-C15:0 CoA Anteisopentadecanoyl-CoA -> CoA + H+ + 1,2-dianteisopentadecanoyl-sn-glycerol 3-phosphate (12-methyl-tetradecanoyl, anteiso-C15) | cytoplasm | 2.3.1.51 | WP_003564418.1 or WP_012491383.1 or LC2W_RS08530 or WP_003575293.1 | -
DASYNAI15: anteisopentadecanoyl-phosphatidate cytidylyltransferase | CTP + H+ + 1,2-dianteisopentadecanoyl-sn-glycerol 3-phosphate (12-methyl-tetradecanoyl, anteiso-C15) -> CDP-1,2-dianteisopentadecanoylglycerol (12-methyl-tetradecanoyl, anteiso-C15) + Diphosphate | cytoplasm | 2.7.7.41 | WP_003565800.1 or LC2W_RS08490 | -
PGSAAI15: anteisopentadecanoyl-CDPdiacylglycerolsn-glycerol-3-phosphate 3-phosphatidyltransferase | CDP-1,2-dianteisopentadecanoylglycerol (12-methyl-tetradecanoyl, anteiso-C15) + Glycerol 3-phosphate -> CMP + H+ + Phosphatidylglycerophosphate (12-methyl-tetradecanoyl, anteiso-C15) | cytoplasm | 2.7.8.5 | WP_003564171.1 or LC2W_RS05100 | -
PGPPAI15: anteisopentadecanoyl-Phosphatidylglycerophosphate phosphohydrolase | H2O + Phosphatidylglycerophosphate (12-methyl-tetradecanoyl, anteiso-C15) -> Phosphatidylglycerol (12-methyl-tetradecanoyl, anteiso-C15) + phosphate | cytoplasm | 3.1.3.27 | WP_003566812.1 | -
G3PATAI17: anteisoheptadecanoyl-glycerol-3-phosphate O-acyltransferase | fa12coa,Anteiso-C17:0 CoA Anteisoheptadecanoyl-CoA + Glycerol 3-phosphate -> 1-anteisoheptadecanoyl-sn-glycerol 3-phosphate (14-methyl-hexadecanoyl, anteiso-C17) + CoA | cytoplasm | 2.3.1.15 | WP_003565428.1 or (LC2W_RS07685 and LC2W_RS08655) | -
ACOAAGPATAI17: anteisoheptadecanoyl-1-acylglycerol-3-phosphate O-acyltransferase | 1-anteisoheptadecanoyl-sn-glycerol 3-phosphate (14-methyl-hexadecanoyl, anteiso-C17) + fa12coa,Anteiso-C17:0 CoA Anteisoheptadecanoyl-CoA -> CoA + 1,2-dianteisoheptadecanoyl-sn-glycerol 3-phosphate (14-methyl-hexadecanoyl, anteiso-C17) | cytoplasm | 2.3.1.51 | WP_003564418.1 or WP_003575293.1 or LC2W_RS08530 or WP_012491383.1 | -
DASYNAI17: anteisoheptadecanoyl-phosphatidate cytidylyltransferase | CTP + H+ + 1,2-dianteisoheptadecanoyl-sn-glycerol 3-phosphate (14-methyl-hexadecanoyl, anteiso-C17) -> CDP-1,2-dianteisoheptadecanoylglycerol (14-methyl-hexadecanoyl, anteiso-C17) + Diphosphate | cytoplasm | 2.7.7.41 | WP_003565800.1 or LC2W_RS08490 | -
PGSAAI17: anteisoheptadecanoyl-CDPdiacylglycerolsn-glycerol-3-phosphate 3-phosphatidyltransferase | CDP-1,2-dianteisoheptadecanoylglycerol (14-methyl-hexadecanoyl, anteiso-C17) + Glycerol 3-phosphate -> CMP + H+ + Phosphatidylglycerophosphate (14-methyl-hexadecanoyl, anteiso-C17) | cytoplasm | 2.7.8.5 | WP_003564171.1 or LC2W_RS05100 | -
PGPPAI17: anteisoheptadecanoyl-Phosphatidylglycerophosphate phosphohydrolase | H2O + Phosphatidylglycerophosphate (14-methyl-hexadecanoyl, anteiso-C17) -> Phosphatidylglycerol (14-methyl-hexadecanoyl, anteiso-C17) + phosphate | cytoplasm | 3.1.3.27 | WP_003566812.1 | -
PSSAAI17: anteisoheptadecanoyl-CDPdiacylglycerol-serine O-phosphatidyltransferase | CDP-1,2-dianteisoheptadecanoylglycerol (14-methyl-hexadecanoyl, anteiso-C17) + L-serine -> CMP + H+ + Phosphatidylserine (14-methyl-hexadecanoyl, anteiso-C17) | cytoplasm | 2.7.8.8 | - | -
PSDAI17: anteisoheptadecanoyl-phosphatidylserine decarboxylase | H+ + Phosphatidylserine (14-methyl-hexadecanoyl, anteiso-C17) -> CO2 + Phosphatidylethanolamine (14-methyl-hexadecanoyl, anteiso-C17) | cytoplasm | 4.1.1.65 | - | -
G3PATI14: isotetradecanoyl-glycerol-3-phosphate O-acyltransferase | Glycerol 3-phosphate + H+ + fa1coa,Iso-C14:0 CoA Isotetradecanoyl-CoA -> 1-isotetradecanoyl-sn-glycerol 3-phosphate (12-methyl-tridecanoyl, iso-C14) + CoA | cytoplasm | 2.3.1.15 | WP_003565428.1 or (LC2W_RS08655 and LC2W_RS07685) | -
ACOAAGPATI14: isotetradecanoyl-1-acylglycerol-3-phosphate O-acyltransferase | 1-isotetradecanoyl-sn-glycerol 3-phosphate (12-methyl-tridecanoyl, iso-C14) + fa1coa,Iso-C14:0 CoA Isotetradecanoyl-CoA -> CoA + H+ + 1,2-diisotetradecanoyl-sn-glycerol 3-phosphate (12-methyl-tridecanoyl, iso-C14) | cytoplasm | 2.3.1.51 | WP_003575293.1 or WP_012491383.1 or LC2W_RS08530 or WP_003564418.1 | -